AGORA2 Lactobacillus buchneri NRRL B 30929: Tryptophan metabolism
Organism: Lactobacillus buchneri NRRL B 30929
14 reactions and 16 genes.
Reactions are grouped by the subsystem they have in other AGORA2 strains.

- 5-hydroxy-L-tryptophan + proton → Carbon dioxide + Serotonin in the cytoplasm. 5-Hydroxy-L-Tryptophan Decarboxy-Lyase (EC 4.1.1.28), encoded by WP_013727643.1. MetaNetX MNXR95078.
- 5-hydroxykynurenine + proton → 5-Hydroxykynurenamine + Carbon dioxide in the cytoplasm. 5-Hydroxykynurenamine Decarboxy-Lyase (EC 4.1.1.28), encoded by WP_013727643.1. MetaNetX MNXR279.
- 2 Acetyl-CoA ⇌ Acetoacetyl-CoA + Coenzyme A in the cytoplasm. Acetyl Coenzyme A C-Acetyltransferase (EC 2.3.1.9), encoded by LBUC_RS11195 or WP_013728946.1 or LBUC_RS11195 or WP_013728838.1. Rhea 21039; KEGG R00238; MetaNetX MNXR95194.
- chorismate + L-glutamine → anthranilate + L-glutamate + proton + Pyruvate in the cytoplasm. anthranilate synthase (EC 4.1.3.27), encoded by 511437.3.2448_1.peg. MetaNetX MNXR32743.
- anthranilate + 5-Phospho-alpha-D-ribose 1-diphosphate → Diphosphate + N-(5-Phospho-D-ribosyl)anthranilate in the cytoplasm. anthranilate phosphoribosyltransferase (EC 2.4.2.18), encoded by 511437.3.2302_5.peg. MetaNetX MNXR68365.
- N-(5-Phospho-D-ribosyl)anthranilate ⇌ 1-(2-Carboxyphenylamino)-1-deoxy-D-ribulose 5-phosphate in the cytoplasm. phosphoribosylanthranilate isomerase (EC 5.3.1.24), encoded by 511437.3.2304_6.peg. MetaNetX MNXR4422.
- 1-(2-Carboxyphenylamino)-1-deoxy-D-ribulose 5-phosphate + proton → C-(3-Indolyl)-glycerol 3-phosphate + Carbon dioxide + Water in the cytoplasm. indole-3-glycerol-phosphate synthase (EC 4.1.1.48), encoded by 511437.3.2303_9.peg. MetaNetX MNXR3091.
- C-(3-Indolyl)-glycerol 3-phosphate + L-serine → Glyceraldehyde 3-phosphate + Water + L-tryptophan in the cytoplasm. tryptophan synthase (indoleglycerol phosphate) (EC 4.2.1.20), encoded by 511437.3.2305_11.peg or 511437.3.2306_10.peg. MetaNetX MNXR7565.
- C-(3-Indolyl)-glycerol 3-phosphate ⇌ Glyceraldehyde 3-phosphate + Indole in the cytoplasm. (1S,2R)-1-C-(indol-3-yl)glycerol 3-phosphate (EC 4.2.1.20), encoded by LBUC_RS11340 and LBUC_RS11345. MetaNetX MNXR9546.
- Indole + L-serine → Water + L-tryptophan in the cytoplasm. tryptophan synthase (indole) (EC 4.2.1.122, 4.2.1.20), encoded by LBUC_RS11345 and LBUC_RS11340.
- proton + L-tryptophan → Carbon dioxide + Tryptamine in the cytoplasm. L-Tryptophan Decarboxy-Lyase (EC 4.1.1.28), encoded by WP_013727643.1. Rhea 30342; KEGG R00685; MetaNetX MNXR101250.
- chorismate + Ammonium → anthranilate + Water + proton + Pyruvate in the cytoplasm. anthranilate synthase 2 (EC 4.1.3.27), encoded by LBUC_RS12040 and LBUC_RS12045. MetaNetX MNXR81688.
- 5-(beta-Formylethyl)-4,6-dihydroxypicolinate + Water + Nicotinamide adenine dinucleotide phosphate ⇌ 5-(beta-Carboxyethyl)-4,6-dihydroxypicolinate + 2 proton + Nicotinamide adenine dinucleotide phosphate - reduced in the cytoplasm. 5-(2-Formylethyl)-4,6-dihydroxypicolinate: NADP+ Oxidoreductase, encoded by WP_013728756.1 or LBUC_RS10225.
- 5-(beta-Formylethyl)-4,6-dihydroxypicolinate + Water + Nicotinamide adenine dinucleotide ⇌ 5-(beta-Carboxyethyl)-4,6-dihydroxypicolinate + 2 proton + Nicotinamide adenine dinucleotide - reduced in the cytoplasm. 5-(2-Formylethyl)-4,6-dihydroxypicolinate: NAD+ Oxidoreductase, encoded by LBUC_RS10225 or WP_013728756.1.